Metabolic pathways - Calonectris borealis (Cory's shearwater) (part 2 of 13)
KEGG pathway cbor01100
Organism: Calonectris borealis (Cory's shearwater) (Eukaryotes > Animals > Birds > other Neoaves)
Genes are placed on KEGG's reference pathway by orthology. The organism may not use every step.
Only part of this genome's gene assignments is listed here.

N-glycan precursor biosynthesis (module M00055, complete in this genome):
(11) (GlcNAc)2 (Man)8 (PP-Dol)1 <=> (GlcNAc)2 (Man)9 (PP-Dol)1. Dolichyl phosphate D-mannose + G10597 <=> Dolichyl phosphate + G00007 (R06261, EC 2.4.1.261). Catalysed by alpha-1,2-mannosyltransferase: ALG9.
(12) From the substrate of step 1: Dolichyl phosphate <=> Dolichyl beta-D-glucosyl phosphate. UDP-glucose + Dolichyl phosphate <=> UDP + Dolichyl beta-D-glucosyl phosphate (R01005, EC 2.4.1.117). Catalysed by dolichyl-phosphate beta-glucosyltransferase: ALG5 (142077726).
(13) Dolichyl beta-D-glucosyl phosphate + (GlcNAc)2 (Man)9 (PP-Dol)1 <=> (Glc)1 (GlcNAc)2 (Man)9 (PP-Dol)1. Dolichyl D-glucosyl phosphate + G00007 <=> Dolichyl phosphate + G10598 (R06262, EC 2.4.1.267). Catalysed by alpha-1,3-glucosyltransferase: ALG6 (142084716).
(14) (Glc)1 (GlcNAc)2 (Man)9 (PP-Dol)1 <=> (Glc)2 (GlcNAc)2 (Man)9 (PP-Dol)1. Dolichyl D-glucosyl phosphate + G10598 <=> Dolichyl phosphate + G10599 (R06263, EC 2.4.1.265). Catalysed by alpha-1,3-glucosyltransferase: ALG8 (142077921).
(15) (Glc)2 (GlcNAc)2 (Man)9 (PP-Dol)1 <=> (Glc)3 (GlcNAc)2 (Man)9 (PP-Dol)1. Dolichyl D-glucosyl phosphate + G10599 <=> Dolichyl phosphate + G00008 (R06264, EC 2.4.1.256). Catalysed by alpha-1,2-glucosyltransferase: ALG10 (142080470).

Pentose phosphate pathway (Pentose phosphate cycle) (module M00004, complete in this genome):
(1) beta-D-Glucose 6-phosphate <=> D-Glucono-1,5-lactone 6-phosphate. beta-D-Glucose 6-phosphate + NADP+ <=> D-Glucono-1,5-lactone 6-phosphate + NADPH + H+ (R02736, EC 1.1.1.363, 1.1.1.49). Catalysed by glucose-6-phosphate 1-dehydrogenase: G6PD (142074298); hexose-6-phosphate dehydrogenase: H6PD (142092414). Alternatively: beta-D-Glucose 6-phosphate + NAD+ <=> D-Glucono-1,5-lactone 6-phosphate + NADH + H+ (R10907, EC 1.1.1.363). Catalysed by glucose-6-phosphate 1-dehydrogenase: G6PD.
(2) D-Glucono-1,5-lactone 6-phosphate <=> 6-Phospho-D-gluconate. D-Glucono-1,5-lactone 6-phosphate + H2O <=> 6-Phospho-D-gluconate (R02035, EC 3.1.1.31). Catalysed by 6-phosphogluconolactonase: PGLS (142073878); hexose-6-phosphate dehydrogenase: H6PD.
(3) 6-Phospho-D-gluconate <=> D-Ribulose 5-phosphate. 6-Phospho-D-gluconate + NADP+ <=> D-Ribulose 5-phosphate + CO2 + NADPH + H+ (R01528, EC 1.1.1.44). Catalysed by 6-phosphogluconate dehydrogenase: PGD (142092428). Alternatively: 6-Phospho-D-gluconate + NAD+ <=> D-Ribulose 5-phosphate + CO2 + NADH + H+ (R10221, EC 1.1.1.343). Catalysed by 6-phosphogluconate dehydrogenase: PGD.
(4) D-Ribulose 5-phosphate <=> D-Xylulose 5-phosphate (R01529, EC 5.1.3.1). Catalysed by ribulose-phosphate 3-epimerase: RPE (142083780).
(5) From the product of step 3: D-Ribulose 5-phosphate <=> D-Ribose 5-phosphate. D-Ribose 5-phosphate <=> D-Ribulose 5-phosphate (R01056, EC 5.3.1.6). Catalysed by ribose 5-phosphate isomerase A: RPIA (142081635).
(6) D-Ribose 5-phosphate + D-Xylulose 5-phosphate <=> Sedoheptulose 7-phosphate + D-Glyceraldehyde 3-phosphate. Sedoheptulose 7-phosphate + D-Glyceraldehyde 3-phosphate <=> D-Ribose 5-phosphate + D-Xylulose 5-phosphate (R01641, EC 2.2.1.1). Catalysed by transketolase: TKT (142086280).
(7) Sedoheptulose 7-phosphate + D-Glyceraldehyde 3-phosphate <=> D-Erythrose 4-phosphate + D-Fructose 6-phosphate (R08575, EC 2.2.1.2). Catalysed by transaldolase: TALDO1 (142088349).
(8) D-Erythrose 4-phosphate + D-Xylulose 5-phosphate <=> D-Fructose 6-phosphate + D-Glyceraldehyde 3-phosphate. D-Fructose 6-phosphate + D-Glyceraldehyde 3-phosphate <=> D-Erythrose 4-phosphate + D-Xylulose 5-phosphate (R01067, EC 2.2.1.1). Catalysed by transketolase: TKT.
(9) D-Fructose 6-phosphate <=> alpha-D-Glucose 6-phosphate. alpha-D-Glucose 6-phosphate <=> D-Fructose 6-phosphate (R13199, EC 5.3.1.9). Catalysed by glucose-6-phosphate isomerase: GPI (142087298).
(10) alpha-D-Glucose 6-phosphate <=> beta-D-Glucose 6-phosphate (R02739, EC 5.3.1.9). Catalysed by glucose-6-phosphate isomerase: GPI.

Glycolysis (Embden-Meyerhof pathway), glucose => pyruvate (module M00001, complete in this genome):
(1) alpha-D-Glucose <=> alpha-D-Glucose 6-phosphate. ATP + alpha-D-Glucose <=> ADP + alpha-D-Glucose 6-phosphate (R01786, EC 2.7.1.1, 2.7.1.2). Catalysed by hexokinase: 142084085, 142084086, HK3 (142088714), 142093427; glucokinase: GCK (142093434). Alternatively: alpha-D-Glucose + ADP <=> alpha-D-Glucose 6-phosphate + AMP (R09085, EC 2.7.1.147). Catalysed by ADP-dependent glucokinase: ADPGK (142086889).
(2) alpha-D-Glucose 6-phosphate <=> D-Fructose 6-phosphate. Reaction R13199 (GPI), as in step 9 of module M00004.
(3) D-Fructose 6-phosphate <=> D-Fructose 1,6-bisphosphate. ATP + D-Fructose 6-phosphate <=> ADP + D-Fructose 1,6-bisphosphate (R00756, EC 2.7.1.11). Catalysed by 6-phosphofructokinase 1: PFKM (142073817), PFKP (142079606), PFKL (142085683).
(4) D-Fructose 1,6-bisphosphate <=> Glycerone phosphate + D-Glyceraldehyde 3-phosphate (R01068, EC 4.1.2.13). Catalysed by fructose-bisphosphate aldolase, class I: ALDOB (142075242), 142077370, ALDOC (142090577).
(5) Glycerone phosphate <=> D-Glyceraldehyde 3-phosphate. D-Glyceraldehyde 3-phosphate <=> Glycerone phosphate (R01015, EC 5.3.1.1). Catalysed by triosephosphate isomerase (TIM): TPI1 (142088864).
(6) D-Glyceraldehyde 3-phosphate <=> 3-Phospho-D-glyceroyl phosphate. D-Glyceraldehyde 3-phosphate + Orthophosphate + NAD+ <=> 3-Phospho-D-glyceroyl phosphate + NADH + H+ (R01061, EC 1.2.1.12). Catalysed by glyceraldehyde 3-phosphate dehydrogenase (phosphorylating): GAPDH (142089215).
(7) 3-Phospho-D-glyceroyl phosphate <=> 3-Phospho-D-glycerate. ATP + 3-Phospho-D-glycerate <=> ADP + 3-Phospho-D-glyceroyl phosphate (R01512, EC 2.7.2.3). Catalysed by phosphoglycerate kinase: PGK1 (142087815).
(8) 3-Phospho-D-glycerate <=> 2-Phospho-D-glycerate. 2-Phospho-D-glycerate <=> 3-Phospho-D-glycerate (R01518, EC 5.4.2.11). Catalysed by 2,3-bisphosphoglycerate-dependent phosphoglycerate mutase: PGAM1 (142084316); bisphosphoglycerate/phosphoglycerate mutase: BPGM (142086657).
(9) 2-Phospho-D-glycerate <=> Phosphoenolpyruvate. 2-Phospho-D-glycerate <=> Phosphoenolpyruvate + H2O (R00658, EC 4.2.1.11). Catalysed by enolase 1/2/3: ENO3 (142074461), ENO2 (142090834), ENO1 (142092410); enolase 4: ENO4 (142084428).
(10) Phosphoenolpyruvate <=> Pyruvate. ATP + Pyruvate <=> ADP + Phosphoenolpyruvate (R00200, EC 2.7.1.40). Catalysed by pyruvate kinase: PKM (142086894).

Lysine degradation, lysine => saccharopine => acetoacetyl-CoA (module M00032, complete in this genome):
(1) L-Lysine <=> N6-(L-1,3-Dicarboxypropyl)-L-lysine. N6-(L-1,3-Dicarboxypropyl)-L-lysine + NADP+ + H2O <=> L-Lysine + 2-Oxoglutarate + NADPH + H+ (R00716, EC 1.5.1.8). Catalysed by alpha-aminoadipic semialdehyde synthase: AASS (142080820).
(2) N6-(L-1,3-Dicarboxypropyl)-L-lysine <=> L-2-Aminoadipate 6-semialdehyde. N6-(L-1,3-Dicarboxypropyl)-L-lysine + NAD+ + H2O <=> L-Glutamate + L-2-Aminoadipate 6-semialdehyde + NADH + H+ (R02313, EC 1.5.1.9). Catalysed by alpha-aminoadipic semialdehyde synthase: AASS.
(3) L-2-Aminoadipate 6-semialdehyde <=> L-2-Aminoadipate. L-2-Aminoadipate 6-semialdehyde + NAD+ + H2O <=> L-2-Aminoadipate + NADH + H+ (R03102, EC 1.2.1.31). Catalysed by aldehyde dehydrogenase family 7 member A1: ALDH7A1 (142075890). Alternatively: L-2-Aminoadipate 6-semialdehyde + NADP+ + H2O <=> L-2-Aminoadipate + NADPH + H+ (R03103, EC 1.2.1.31). Catalysed by aldehyde dehydrogenase family 7 member A1: ALDH7A1.
(4) L-2-Aminoadipate <=> 2-Oxoadipate. L-2-Aminoadipate + 2-Oxoglutarate <=> 2-Oxoadipate + L-Glutamate (R01939, EC 2.6.1.39). Catalysed by kynurenine/2-aminoadipate aminotransferase: AADAT (142081944).
(5) 2-Oxoadipate + Enzyme N6-(lipoyl)lysine => [Dihydrolipoyllysine-residue succinyltransferase] S-glutaryldihydrolipoyllysine. 2-Oxoadipate + Enzyme N6-(lipoyl)lysine <=> [Dihydrolipoyllysine-residue succinyltransferase] S-glutaryldihydrolipoyllysine + CO2 (R01940, EC 1.2.4.-). Catalysed by 2-oxoadipate dehydrogenase E1 component: DHTKD1 (142079383). Alternatively: 2-Oxoadipate + Thiamin diphosphate <=> 4-Carboxy-1-hydroxybutyryl-ThPP + CO2 (R13166, EC 1.2.4.-). Catalysed by 2-oxoadipate dehydrogenase E1 component: DHTKD1. Then: 4-Carboxy-1-hydroxybutyryl-ThPP + Enzyme N6-(lipoyl)lysine <=> [Dihydrolipoyllysine-residue succinyltransferase] S-glutaryldihydrolipoyllysine + Thiamin diphosphate (R13167, EC 1.2.4.-). Catalysed by 2-oxoadipate dehydrogenase E1 component: DHTKD1.
(6) [Dihydrolipoyllysine-residue succinyltransferase] S-glutaryldihydrolipoyllysine => Glutaryl-CoA. Glutaryl-CoA + Enzyme N6-(dihydrolipoyl)lysine <=> CoA + [Dihydrolipoyllysine-residue succinyltransferase] S-glutaryldihydrolipoyllysine (R02571, EC 2.3.1.61). Catalysed by 2-oxoglutarate dehydrogenase E2 component (dihydrolipoamide succinyltransferase): DLST (142082867).
* Alternative to steps 5-6: 2-Oxoadipate <=> Glutaryl-CoA. 2-Oxoadipate + CoA + NAD+ <=> Glutaryl-CoA + CO2 + NADH + H+ (R01933, EC 1.2.1.-). Catalysed by dihydrolipoyl dehydrogenase: DLD (142080405); 2-oxoglutarate dehydrogenase E2 component (dihydrolipoamide succinyltransferase): DLST; 2-oxoadipate dehydrogenase E1 component: DHTKD1.
(7) New starting compound: Enzyme N6-(dihydrolipoyl)lysine <=> Enzyme N6-(lipoyl)lysine. Enzyme N6-(dihydrolipoyl)lysine + NAD+ <=> Enzyme N6-(lipoyl)lysine + NADH + H+ (R07618, EC 1.8.1.4). Catalysed by dihydrolipoyl dehydrogenase: DLD.
(8) From the product of step 6: Glutaryl-CoA <=> Crotonoyl-CoA. Glutaryl-CoA + Electron-transferring flavoprotein <=> Crotonoyl-CoA + Reduced electron-transferring flavoprotein + CO2 (R02488, EC 1.3.8.6). Catalysed by glutaryl-CoA dehydrogenase: GCDH (142073908).
(9) Crotonoyl-CoA <=> (S)-3-Hydroxybutanoyl-CoA. Reaction R03026 (ECHS1, EHHADH, HADHA), as in step 26 of module M00087.
(10) (S)-3-Hydroxybutanoyl-CoA <=> Acetoacetyl-CoA. Reaction R01975 (HADH, EHHADH), as in step 27 of module M00087.

Methionine salvage pathway (module M00034, complete in this genome):
(1) L-Methionine <=> S-Adenosyl-L-methionine. Orthophosphate + Diphosphate + S-Adenosyl-L-methionine <=> ATP + L-Methionine + H2O (R00177, EC 2.5.1.6). Catalysed by S-adenosylmethionine synthetase: 142076028, MAT1A (142084157), MAT2B (142088626), MAT2A (142093551).
(2) S-Adenosyl-L-methionine <=> S-Adenosylmethioninamine. S-Adenosyl-L-methionine + H+ <=> S-Adenosylmethioninamine + CO2 (R00178, EC 4.1.1.50). Catalysed by S-adenosylmethionine decarboxylase: AMD1 (142080377).
(3) S-Adenosylmethioninamine <=> 5'-Methylthioadenosine. S-Adenosylmethioninamine + Putrescine <=> 5'-Methylthioadenosine + Spermidine (R01920, EC 2.5.1.16). Catalysed by spermidine synthase: SRM (142092435).
(4) 5'-Methylthioadenosine <=> 5-Methylthio-D-ribose. Reaction R01401.
(5) 5-Methylthio-D-ribose <=> S-Methyl-5-thio-D-ribose 1-phosphate. Reaction R04143.
* Alternative to steps 4-5: 5'-Methylthioadenosine <=> S-Methyl-5-thio-D-ribose 1-phosphate. 5'-Methylthioadenosine + Orthophosphate <=> Adenine + S-Methyl-5-thio-D-ribose 1-phosphate (R01402, EC 2.4.2.28). Catalysed by 5'-methylthioadenosine phosphorylase: MTAP (142075896); purine-nucleoside/S-methyl-5'-thioadenosine phosphorylase / adenosine deaminase: LACC1 (142077327).
(6) S-Methyl-5-thio-D-ribose 1-phosphate <=> S-Methyl-5-thio-D-ribulose 1-phosphate (R04420, EC 5.3.1.23). Catalysed by methylthioribose-1-phosphate isomerase: MRI1 (142073937).
(7) S-Methyl-5-thio-D-ribulose 1-phosphate <=> 2,3-Diketo-5-methylthiopentyl-1-phosphate. S-Methyl-5-thio-D-ribulose 1-phosphate <=> 2,3-Diketo-5-methylthiopentyl-1-phosphate + H2O (R07392, EC 4.2.1.109). Catalysed by methylthioribulose-1-phosphate dehydratase: APIP (142083162).
(8) 2,3-Diketo-5-methylthiopentyl-1-phosphate <=> 2-Hydroxy-3-keto-5-methylthiopentenyl-1-phosphate. Reaction R07393.
(9) 2-Hydroxy-3-keto-5-methylthiopentenyl-1-phosphate <=> 1,2-Dihydroxy-5-(methylthio)pent-1-en-3-one. Reaction R07394.
* Alternative to steps 8-9: 2,3-Diketo-5-methylthiopentyl-1-phosphate <=> 1,2-Dihydroxy-5-(methylthio)pent-1-en-3-one. 2,3-Diketo-5-methylthiopentyl-1-phosphate + H2O <=> 1,2-Dihydroxy-5-(methylthio)pent-1-en-3-one + Orthophosphate (R07395, EC 3.1.3.77). Catalysed by enolase-phosphatase E1: ENOPH1 (142082125).
(10) 1,2-Dihydroxy-5-(methylthio)pent-1-en-3-one <=> 4-Methylthio-2-oxobutanoic acid. 1,2-Dihydroxy-5-(methylthio)pent-1-en-3-one + Oxygen <=> 4-Methylthio-2-oxobutanoic acid + Formate (R07364, EC 1.13.11.54). Catalysed by 1,2-dihydroxy-3-keto-5-methylthiopentene dioxygenase: ADI1 (142080170).
(11) 4-Methylthio-2-oxobutanoic acid <=> L-Methionine. 4-Methylthio-2-oxobutanoic acid + L-Glutamate <=> L-Methionine + 2-Oxoglutarate (R07396, EC 2.6.1.5). Catalysed by tyrosine aminotransferase: TAT (142087453).

Leucine degradation, leucine => acetoacetate + acetyl-CoA (module M00036, complete in this genome):
(1) L-Leucine <=> 4-Methyl-2-oxopentanoate. L-Leucine + 2-Oxoglutarate <=> 4-Methyl-2-oxopentanoate + L-Glutamate (R01090, EC 2.6.1.42). Catalysed by branched-chain amino acid aminotransferase: 142074313, 142076683, BCAT1 (142086824).
(2) 4-Methyl-2-oxopentanoate + Enzyme N6-(lipoyl)lysine => [Dihydrolipoyllysine-residue (2-methylpropanoyl)transferase] S-(3-methylbutanoyl)dihydrolipoyllysine. 4-Methyl-2-oxopentanoate + Thiamin diphosphate <=> 3-Methyl-1-hydroxybutyl-ThPP + CO2 (R07601, EC 1.2.4.4). Catalysed by 2-oxoisovalerate dehydrogenase E1 component subunit alpha: BCKDHA (142074022); 2-oxoisovalerate dehydrogenase E1 component subunit beta: BCKDHB (142080266). Then: 3-Methyl-1-hydroxybutyl-ThPP + Enzyme N6-(lipoyl)lysine <=> [Dihydrolipoyllysine-residue (2-methylpropanoyl)transferase] S-(3-methylbutanoyl)dihydrolipoyllysine + Thiamin diphosphate (R07602, EC 1.2.4.4). Catalysed by 2-oxoisovalerate dehydrogenase E1 component subunit alpha: BCKDHA; 2-oxoisovalerate dehydrogenase E1 component subunit beta: BCKDHB.
(3) [Dihydrolipoyllysine-residue (2-methylpropanoyl)transferase] S-(3-methylbutanoyl)dihydrolipoyllysine <=> 3-Methylbutanoyl-CoA + Enzyme N6-(dihydrolipoyl)lysine. 3-Methylbutanoyl-CoA + Enzyme N6-(dihydrolipoyl)lysine <=> CoA + [Dihydrolipoyllysine-residue (2-methylpropanoyl)transferase] S-(3-methylbutanoyl)dihydrolipoyllysine (R04097, EC 2.3.1.168). Catalysed by 2-oxoisovalerate dehydrogenase E2 component (dihydrolipoyl transacylase): DBT (142084997).
(4) Enzyme N6-(dihydrolipoyl)lysine <=> Enzyme N6-(lipoyl)lysine. Reaction R07618 (DLD), as in step 7 of module M00032.
(5) From the product of step 3: 3-Methylbutanoyl-CoA <=> 3-Methylcrotonyl-CoA. 3-Methylbutanoyl-CoA + FAD <=> 3-Methylcrotonyl-CoA + FADH2 (R04095, EC 1.3.8.4, 1.3.8.7). Catalysed by acyl-CoA dehydrogenase: 142076356, ACADM; isovaleryl-CoA dehydrogenase: IVD (142088364).
(6) 3-Methylcrotonyl-CoA <=> 3-Methylglutaconyl-CoA. ATP + 3-Methylcrotonyl-CoA + HCO3- <=> ADP + Orthophosphate + 3-Methylglutaconyl-CoA (R04138, EC 6.4.1.4). Catalysed by 3-methylcrotonyl-CoA carboxylase alpha subunit: MCCC1 (142085412); 3-methylcrotonyl-CoA carboxylase beta subunit: MCCC2 (142075816), 142084683.
(7) 3-Methylglutaconyl-CoA <=> (S)-3-Hydroxy-3-methylglutaryl-CoA. (S)-3-Hydroxy-3-methylglutaryl-CoA <=> 3-Methylglutaconyl-CoA + H2O (R02085, EC 4.2.1.18). Catalysed by methylglutaconyl-CoA hydratase: AUH (142075681).
(8) (S)-3-Hydroxy-3-methylglutaryl-CoA <=> Acetoacetate. (S)-3-Hydroxy-3-methylglutaryl-CoA <=> Acetyl-CoA + Acetoacetate (R01360, EC 4.1.3.4). Catalysed by hydroxymethylglutaryl-CoA lyase: HMGCLL1 (142081328), HMGCL (142092841).

Gluconeogenesis, oxaloacetate => fructose-6P (module M00003, complete in this genome):
(1) Oxaloacetate <=> Phosphoenolpyruvate. GTP + Oxaloacetate <=> GDP + Phosphoenolpyruvate + CO2 (R00431, EC 4.1.1.32). Catalysed by phosphoenolpyruvate carboxykinase (GTP): 142074594, PCK1 (142089747). Alternatively: ITP + Oxaloacetate <=> IDP + Phosphoenolpyruvate + CO2 (R00726, EC 4.1.1.32). Catalysed by phosphoenolpyruvate carboxykinase (GTP): 142074594, PCK1.
(2) Phosphoenolpyruvate <=> 2-Phospho-D-glycerate. Reaction R00658 (ENO3, ENO2, ENO1, ENO4), as in step 9 of module M00001.
(3) 2-Phospho-D-glycerate <=> 3-Phospho-D-glycerate. Reaction R01518 (PGAM1, BPGM), as in step 8 of module M00001.
(4) 3-Phospho-D-glycerate <=> 3-Phospho-D-glyceroyl phosphate. Reaction R01512 (PGK1), as in step 7 of module M00001.
(5) 3-Phospho-D-glyceroyl phosphate <=> D-Glyceraldehyde 3-phosphate. Reaction R01061 (GAPDH), as in step 6 of module M00001.
(6) D-Glyceraldehyde 3-phosphate <=> Glycerone phosphate. Reaction R01015 (TPI1), as in step 5 of module M00001.
(7) Glycerone phosphate + D-Glyceraldehyde 3-phosphate <=> D-Fructose 1,6-bisphosphate. Reaction R01068 (ALDOB, 142077370, ALDOC), as in step 4 of module M00001.
(8) D-Fructose 1,6-bisphosphate <=> D-Fructose 6-phosphate. D-Fructose 1,6-bisphosphate + H2O <=> D-Fructose 6-phosphate + Orthophosphate (R00762, EC 3.1.3.11). Catalysed by fructose-1,6-bisphosphatase I: 142075202, 142075791.

N-glycan biosynthesis, complex type (module M00075, complete in this genome):
(1) (GlcNAc)3 (Man)5 (Asn)1 <=> (GlcNAc)3 (Man)3 (Asn)1. G00013 + 2 H2O <=> G00014 + 2 alpha-D-Mannose (R05984, EC 3.2.1.114). Catalysed by alpha-mannosidase II: MAN2A1 (142075979), MAN2A2 (142086524).
(2) (GlcNAc)3 (Man)3 (Asn)1 <=> (GlcNAc)4 (Man)3 (Asn)1. UDP-N-acetyl-D-glucosamine + G00014 <=> UDP + G00015 (R05985, EC 2.4.1.143). Catalysed by alpha-1,6-mannosyl-glycoprotein beta-1,2-N-acetylglucosaminyltransferase: MGAT2 (142082568).
(3) (GlcNAc)4 (Man)3 (Asn)1 <=> (GlcNAc)5 (Man)3 (Asn)1. UDP-N-acetyl-D-glucosamine + G00015 <=> UDP + G00019 (R05986, EC 2.4.1.144). Catalysed by beta-1,4-mannosyl-glycoprotein beta-1,4-N-acetylglucosaminyltransferase: MGAT3 (142084367).
(4) From the product of step 2: (GlcNAc)4 (Man)3 (Asn)1 <=> (GlcNAc)5 (Man)3 (Asn)1. UDP-N-acetyl-D-glucosamine + G00015 <=> UDP + G00020 (R05987, EC 2.4.1.145). Catalysed by alpha-1,3-mannosylglycoprotein beta-1,4-N-acetylglucosaminyltransferase A/B: MGAT4A (142074449), MGAT4D (142082191), MGAT4B (142088884).
(5) (GlcNAc)5 (Man)3 (Asn)1 <=> (GlcNAc)6 (Man)3 (Asn)1. UDP-N-acetyl-D-glucosamine + G00020 <=> UDP + G00021 (R05991, EC 2.4.1.155). Catalysed by alpha-1,3(6)-mannosylglycoprotein beta-1,6-N-acetyl-glucosaminyltransferase: MGAT5 (142083404); mannosyl alpha-1,6-glycoprotein beta-1,6-N-acetyl-glucosaminyltransferase, isozyme B: MGAT5B (142091178).
(6) (GlcNAc)6 (Man)3 (Asn)1 <=> (GlcNAc)7 (Man)3 (Asn)1. UDP-N-acetyl-D-glucosamine + G00021 <=> UDP + G00022 (R05992, EC 2.4.1.201). Catalysed by alpha-1,3-mannosylglycoprotein beta-1,4-N-acetylglucosaminyltransferase C: MGAT4C (142084821), 142093342.
(7) From the product of step 2: (GlcNAc)4 (Man)3 (Asn)1 <=> Core fucose. GDP-L-fucose + G00015 <=> GDP + Core fucose (R05988, EC 2.4.1.68). Catalysed by glycoprotein 6-alpha-L-fucosyltransferase: FUT8 (142083117).
(8) Core fucose <=> (Gal)2 (GlcNAc)4 (LFuc)1 (Man)3 (Asn)1. 2 UDP-D-galactose + Core fucose <=> 2 UDP + G00017 (R05989, EC 2.4.1.38). Catalysed by beta-1,4-galactosyltransferase 1: B4GALT1 (142075610); beta-1,4-galactosyltransferase 2: B4GALT2 (142084863); beta-1,4-galactosyltransferase 3: 142089822, B4GALT3 (142094199).
(9) (Gal)2 (GlcNAc)4 (LFuc)1 (Man)3 (Asn)1 <=> DS 3. 2 CMP-N-acetylneuraminate + G00017 <=> 2 CMP + DS 3 (R05990, EC 2.4.3.1). Catalysed by beta-galactoside alpha-2,6-sialyltransferase (sialyltransferase 1): ST6GAL1 (142085787).

Adenine ribonucleotide degradation, AMP => Urate (module M00958, complete in this genome):
(1) AMP <=> IMP. AMP + H2O <=> IMP + Ammonia (R00181, EC 3.5.4.6). Catalysed by AMP deaminase: AMPD3 (142088145), AMPD2 (142093123).
(2) IMP <=> Inosine. IMP + H2O <=> Inosine + Orthophosphate (R01126, EC 3.1.3.5). Catalysed by 5'-nucleotidase: NT5C1B (142080120), NT5C2 (142084356), 142088065, NT5M (142089223), NT5C (142091132), NT5C1A (142092827), 142093431; 5'-nucleotidase: NT5E (142080282).
(3) From the substrate of step 1: AMP <=> Adenosine. AMP + H2O <=> Adenosine + Orthophosphate (R00183, EC 3.1.3.5). Catalysed by 5'-nucleotidase: NT5C1B, NT5C2, 142088065, NT5M, NT5C, NT5C1A, 142093431; 5'-nucleotidase: NT5E.
(4) Adenosine <=> Inosine. Adenosine + H2O <=> Inosine + Ammonia (R01560, EC 3.5.4.4). Catalysed by adenosine deaminase: ADA (142089673); purine-nucleoside/S-methyl-5'-thioadenosine phosphorylase / adenosine deaminase: LACC1; adenosine deaminase CECR1: ADA2 (142086440).
(5) Inosine <=> Hypoxanthine. Inosine + Orthophosphate <=> Hypoxanthine + alpha-D-Ribose 1-phosphate (R01863, EC 2.4.2.1). Catalysed by purine-nucleoside phosphorylase: PNP (142087223); purine-nucleoside/S-methyl-5'-thioadenosine phosphorylase / adenosine deaminase: LACC1.
(6) Hypoxanthine <=> Xanthine. Hypoxanthine + NAD+ + H2O <=> Xanthine + NADH + H+ (R01768, EC 1.17.1.4). Catalysed by xanthine dehydrogenase/oxidase: XDH (142080959). Alternatively: Hypoxanthine + Oxygen + H2O <=> Xanthine + Hydrogen peroxide (R01769, EC 1.17.3.2). Catalysed by xanthine dehydrogenase/oxidase: XDH.
(7) Xanthine <=> Urate. Xanthine + NAD+ + H2O <=> Urate + NADH + H+ (R02103, EC 1.17.1.4). Catalysed by xanthine dehydrogenase/oxidase: XDH. Alternatively: Xanthine + H2O + Oxygen <=> Urate + Hydrogen peroxide (R02107, EC 1.17.3.2). Catalysed by xanthine dehydrogenase/oxidase: XDH.

Deoxyribonucleotide biosynthesis, ADP/GDP/CDP/UDP => dATP/dGTP/dCTP/dUTP (module M00053, complete in this genome):
(1) ADP <=> dADP. dADP + Thioredoxin disulfide + H2O <=> Thioredoxin + ADP (R02017, EC 1.17.4.1). Catalysed by ribonucleoside-diphosphate reductase subunit M1: RRM1 (142078014); ribonucleoside-diphosphate reductase subunit M2: RRM2B (142078592), RRM2 (142080142).
(2) dADP <=> dATP. ATP + dADP <=> ADP + dATP (R01137, EC 2.7.4.6). Catalysed by nucleoside-diphosphate kinase: NME6 (142078339), NME4 (142089401), NME7 (142090199), 142090979, 142090980; adenylate/nucleoside-diphosphate kinase: AK9 (142080370).
(3) New starting compound: GDP <=> dGDP. dGDP + Thioredoxin disulfide + H2O <=> GDP + Thioredoxin (R02019, EC 1.17.4.1). Catalysed by ribonucleoside-diphosphate reductase subunit M1: RRM1; ribonucleoside-diphosphate reductase subunit M2: RRM2B, RRM2.
(4) dGDP <=> dGTP. ATP + dGDP <=> ADP + dGTP (R01857, EC 2.7.4.6). Catalysed by nucleoside-diphosphate kinase: NME6, NME4, NME7, 142090979, 142090980; adenylate/nucleoside-diphosphate kinase: AK9.
(5) New starting compound: CDP <=> dCDP. dCDP + Thioredoxin disulfide + H2O <=> Thioredoxin + CDP (R02024, EC 1.17.4.1). Catalysed by ribonucleoside-diphosphate reductase subunit M1: RRM1; ribonucleoside-diphosphate reductase subunit M2: RRM2B, RRM2.
(6) dCDP <=> dCTP. ATP + dCDP <=> ADP + dCTP (R02326, EC 2.7.4.6). Catalysed by nucleoside-diphosphate kinase: NME6, NME4, NME7, 142090979, 142090980; adenylate/nucleoside-diphosphate kinase: AK9.
(7) New starting compound: UDP <=> dUDP. dUDP + Thioredoxin disulfide + H2O <=> Thioredoxin + UDP (R02018, EC 1.17.4.1). Catalysed by ribonucleoside-diphosphate reductase subunit M1: RRM1; ribonucleoside-diphosphate reductase subunit M2: RRM2B, RRM2.
(8) dUDP <=> dUTP. ATP + dUDP <=> ADP + dUTP (R02331, EC 2.7.4.6). Catalysed by nucleoside-diphosphate kinase: NME6, NME4, NME7, 142090979, 142090980; adenylate/nucleoside-diphosphate kinase: AK9.

Citrate cycle, first carbon oxidation, oxaloacetate => 2-oxoglutarate (module M00010, complete in this genome):
(1) Oxaloacetate + Acetyl-CoA <=> Citrate. Citrate + CoA <=> Acetyl-CoA + H2O + Oxaloacetate (R00351, EC 2.3.3.1). Catalysed by citrate synthase: CS (142073579).
(2) Citrate <=> Isocitrate. Citrate <=> cis-Aconitate + H2O (R01325, EC 4.2.1.3). Catalysed by aconitate hydratase: ACO1 (142075526), ACO2 (142084046). Then: Isocitrate <=> cis-Aconitate + H2O (R01900, EC 4.2.1.3). Catalysed by aconitate hydratase: ACO1, ACO2. Alternatively: Citrate <=> Isocitrate (R01324, EC 4.2.1.3). Catalysed by aconitate hydratase: ACO1, ACO2.
(3) Isocitrate <=> 2-Oxoglutarate. Isocitrate + NADP+ <=> Oxalosuccinate + NADPH + H+ (R01899, EC 1.1.1.42). Catalysed by isocitrate dehydrogenase: IDH1 (142083651), IDH2 (142086536). Then: Oxalosuccinate <=> 2-Oxoglutarate + CO2 (R00268, EC 1.1.1.42). Catalysed by isocitrate dehydrogenase: IDH1, IDH2. Alternatively: Isocitrate + NADP+ <=> 2-Oxoglutarate + CO2 + NADPH + H+ (R00267, EC 1.1.1.42). Catalysed by isocitrate dehydrogenase: IDH1, IDH2. Alternatively: Isocitrate + NAD+ <=> 2-Oxoglutarate + CO2 + NADH + H+ (R00709, EC 1.1.1.41). Catalysed by isocitrate dehydrogenase (NAD+): IDH3G (142074338), IDH3B (142081581), IDH3A (142086818).

Glucuronate pathway (uronate pathway) (module M00014, complete in this genome):
(1) UDP-glucose <=> UDP-glucuronate. UDP-glucose + H2O + 2 NAD+ <=> UDP-glucuronate + 2 NADH + 2 H+ (R00286, EC 1.1.1.22). Catalysed by UDPglucose 6-dehydrogenase: UGDH (142081794).
(2) UDP-glucuronate <=> beta-D-Glucuronoside. UDP-glucuronate + ROH <=> UDP + beta-D-Glucuronoside (R01383, EC 2.4.1.17). Catalysed by glucuronosyltransferase: 142082107, 142083810, 142083863, 142083866.
(3) beta-D-Glucuronoside <=> D-Glucuronate. H2O + beta-D-Glucuronoside <=> D-Glucuronate + Alcohol (R01478, EC 3.2.1.31). Catalysed by beta-glucuronidase: GUSB (142090622); klotho: KL (142077838).
(4) D-Glucuronate <=> L-Gulonate. L-Gulonate + NADP+ <=> D-Glucuronate + NADPH + H+ (R01481, EC 1.1.1.2). Catalysed by alcohol dehydrogenase (NADP+): AKR1A1 (142084831).
(5) L-Gulonate <=> 3-Dehydro-L-gulonate. L-Gulonate + NAD+ <=> 3-Dehydro-L-gulonate + NADH + H+ (R02640, EC 1.1.1.45). Catalysed by L-gulonate 3-dehydrogenase: CRYL1 (142077804).
(6) 3-Dehydro-L-gulonate <=> L-Xylulose. Reaction R01905.
(7) L-Xylulose <=> Xylitol. Xylitol + NADP+ <=> L-Xylulose + NADPH + H+ (R01904, EC 1.1.1.10). Catalysed by L-xylulose reductase: DCXR (142090830).
(8) Xylitol <=> D-Xylulose. Xylitol + NAD+ <=> D-Xylulose + NADH + H+ (R01896, EC 1.1.1.14). Catalysed by L-iditol 2-dehydrogenase: SORD (142086911).
(9) D-Xylulose <=> D-Xylulose 5-phosphate. ATP + D-Xylulose <=> ADP + D-Xylulose 5-phosphate (R01639, EC 2.7.1.17). Catalysed by xylulokinase: XYLB (142079644).

Heparan sulfate degradation (module M00078, complete in this genome):
(1) Heparan sulfate <=> (GlcA)2 (GlcN)1 (GlcNAc)1 (LIdoA)1 (S)4. Heparan sulfate + H2O <=> Heparan sulfate + G13034 (R07811, EC 3.2.1.166, 3.2.1.-). Catalysed by heparanase: HPSE (142082143); heparanase 2: HPSE2 (142084301).
(2) (GlcA)2 (GlcN)1 (GlcNAc)1 (LIdoA)1 (S)4 <=> (GlcA)2 (GlcN)1 (GlcNAc)1 (LIdoA)1 (S)3. G13034 + H2O <=> G13035 + Sulfate (R07812, EC 3.1.6.13). Catalysed by iduronate 2-sulfatase: IDS (142087724).
(3) (GlcA)2 (GlcN)1 (GlcNAc)1 (LIdoA)1 (S)3 <=> (GlcA)2 (GlcN)1 (GlcNAc)1 (S)3. G13035 + H2O <=> G13036 + L-Iduronic acid (R07813, EC 3.2.1.76). Catalysed by L-iduronidase: IDUA (142075930).
(4) (GlcA)2 (GlcN)1 (GlcNAc)1 (S)3 <=> (GlcA)2 (GlcN)1 (GlcNAc)1 (S)2. G13036 + H2O <=> G13037 + Sulfate (R07814, EC 3.10.1.1). Catalysed by N-sulfoglucosamine sulfohydrolase: SGSH (142090876).
(5) (GlcA)2 (GlcN)1 (GlcNAc)1 (S)2 <=> (GlcA)2 (GlcNAc)2 (S)2. Acetyl-CoA + G13037 <=> CoA + G13038 (R07815, EC 2.3.1.78). Catalysed by heparan-alpha-glucosaminide N-acetyltransferase: HGSNAT (142082099).
(6) (GlcA)2 (GlcNAc)2 (S)2 <=> (GlcA)2 (GlcNAc)1 (S)2. G13038 + H2O <=> G13039 + N-Acetyl-D-glucosamine (R07816, EC 3.2.1.50). Catalysed by alpha-N-acetylglucosaminidase: NAGLU (142092010).
(7) (GlcA)2 (GlcNAc)1 (S)2 <=> (GlcA)2 (GlcNAc)1 (S)1. Reaction R07817.
(8) (GlcA)2 (GlcNAc)1 (S)1 <=> (GlcA)1 (GlcNAc)1 (S)1. G13040 + H2O <=> G09660 + D-Glucuronate (R07818, EC 3.2.1.31). Catalysed by beta-glucuronidase: GUSB.
(9) (GlcA)1 (GlcNAc)1 (S)1 <=> (GlcA)1 (GlcNAc)1. G09660 + H2O <=> G02632 + Sulfate (R07819, EC 3.1.6.14). Catalysed by N-acetylglucosamine-6-sulfatase: GNS (142081812).

beta-Oxidation, peroxisome, VLCFA (module M00861, complete in this genome):
(1) (6Z,9Z,12Z,15Z,18Z,21Z)-Tetracosahexaenoyl-CoA => (2E,6Z,9Z,12Z,15Z,18Z,21Z)-Tetracosaheptaenoyl-CoA. (6Z,9Z,12Z,15Z,18Z,21Z)-Tetracosahexaenoyl-CoA + Oxygen <=> (2E,6Z,9Z,12Z,15Z,18Z,21Z)-Tetracosaheptaenoyl-CoA + Hydrogen peroxide (R07934, EC 1.3.3.6). Catalysed by acyl-CoA oxidase: ACOX3, ACOX1.
(2) (2E,6Z,9Z,12Z,15Z,18Z,21Z)-Tetracosaheptaenoyl-CoA => (3R,6Z,9Z,12Z,15Z,18Z,21Z)-3-Hydroxytetracosahexaenoyl-CoA. (3R,6Z,9Z,12Z,15Z,18Z,21Z)-3-Hydroxytetracosahexaenoyl-CoA <=> (2E,6Z,9Z,12Z,15Z,18Z,21Z)-Tetracosaheptaenoyl-CoA + H2O (R07935, EC 4.2.1.119). Catalysed by (3R)-3-hydroxyacyl-CoA dehydrogenase / 3a,7a,12a-trihydroxy-5b-cholest-24-enoyl-CoA hydratase / enoyl-CoA hydratase 2: HSD17B4 (142075804).
(3) (3R,6Z,9Z,12Z,15Z,18Z,21Z)-3-Hydroxytetracosahexaenoyl-CoA => (6Z,9Z,12Z,15Z,18Z,21Z)-3-Oxotetracosahexaenoyl-CoA. (3R,6Z,9Z,12Z,15Z,18Z,21Z)-3-Hydroxytetracosahexaenoyl-CoA + NAD+ <=> (6Z,9Z,12Z,15Z,18Z,21Z)-3-Oxotetracosahexaenoyl-CoA + NADH + H+ (R07936, EC 1.1.1.-). Catalysed by (3R)-3-hydroxyacyl-CoA dehydrogenase / 3a,7a,12a-trihydroxy-5b-cholest-24-enoyl-CoA hydratase / enoyl-CoA hydratase 2: HSD17B4.
(4) (6Z,9Z,12Z,15Z,18Z,21Z)-3-Oxotetracosahexaenoyl-CoA => (4Z,7Z,10Z,13Z,16Z,19Z)-Docosahexaenoyl-CoA. (4Z,7Z,10Z,13Z,16Z,19Z)-Docosahexaenoyl-CoA + Acetyl-CoA <=> CoA + (6Z,9Z,12Z,15Z,18Z,21Z)-3-Oxotetracosahexaenoyl-CoA (R07937, EC 2.3.1.16, 2.3.1.176). Catalysed by acetyl-CoA acyltransferase 1: ACAA1; sterol carrier protein 2: SCP2 (142084773).
(5) New starting compound: (6Z,9Z,12Z,15Z,18Z)-Tetracosapentaenoyl-CoA => (2E,6Z,9Z,12Z,15Z,18Z)-Tetracosahexaenoyl-CoA. (6Z,9Z,12Z,15Z,18Z)-Tetracosapentaenoyl-CoA + Oxygen <=> (2E,6Z,9Z,12Z,15Z,18Z)-Tetracosahexaenoyl-CoA + Hydrogen peroxide (R07950, EC 1.3.3.6). Catalysed by acyl-CoA oxidase: ACOX3, ACOX1.
(6) (2E,6Z,9Z,12Z,15Z,18Z)-Tetracosahexaenoyl-CoA => (3R,6Z,9Z,12Z,15Z,18Z)-3-Hydroxytetracosapentaenoyl-CoA. (3R,6Z,9Z,12Z,15Z,18Z)-3-Hydroxytetracosapentaenoyl-CoA <=> (2E,6Z,9Z,12Z,15Z,18Z)-Tetracosahexaenoyl-CoA + H2O (R07951, EC 4.2.1.119). Catalysed by (3R)-3-hydroxyacyl-CoA dehydrogenase / 3a,7a,12a-trihydroxy-5b-cholest-24-enoyl-CoA hydratase / enoyl-CoA hydratase 2: HSD17B4.
(7) (3R,6Z,9Z,12Z,15Z,18Z)-3-Hydroxytetracosapentaenoyl-CoA => (6Z,9Z,12Z,15Z,18Z)-3-Oxotetracosapentaenoyl-CoA. (3R,6Z,9Z,12Z,15Z,18Z)-3-Hydroxytetracosapentaenoyl-CoA + NAD+ <=> (6Z,9Z,12Z,15Z,18Z)-3-Oxotetracosapentaenoyl-CoA + NADH + H+ (R07952, EC 1.1.1.-). Catalysed by (3R)-3-hydroxyacyl-CoA dehydrogenase / 3a,7a,12a-trihydroxy-5b-cholest-24-enoyl-CoA hydratase / enoyl-CoA hydratase 2: HSD17B4.
